bin31_SPAdes_re-assembly_contigs.fa_assembly.RAST.mdl (vicru93/Community-scale-metabolic-modelling-in-AD): Transport, Inner Membrane
Organism: an organism or community that the file does not name
17 reactions and 16 genes.
The model file names no subsystems; reactions are grouped by the subsystem or pathway that their identifiers have in BiGG, VMH, KEGG or MetaCyc, so a group may be only a fragment of its pathway.

1. ADNt2r
   H+ [extracellular space] + Adenosine [extracellular space] ⇌ H+ [cytosol] + Adenosine [cytosol]
   Genes: bin31_SPAdes_re-assembly_contigs.fa_assembly.RAST.CDS.856_mRNA and bin31_SPAdes_re-assembly_contigs.fa_assembly.RAST.CDS.856
   MetaNetX MNXR95461

2. Na+/glutamate symport
   L-Glutamate [extracellular space] + Na+ [extracellular space] ⇌ L-Glutamate [cytosol] + Na+ [cytosol]
   Genes: bin31_SPAdes_re-assembly_contigs.fa_assembly.RAST.CDS.1780
   MetaNetX MNXR100285

3. D-gluconate transport via proton symport, reversible
   H+ [extracellular space] + GLCN [extracellular space] ⇌ H+ [cytosol] + GLCN [cytosol]
   Genes: bin31_SPAdes_re-assembly_contigs.fa_assembly.RAST.CDS.2395 and bin31_SPAdes_re-assembly_contigs.fa_assembly.RAST.CDS.2395_mRNA
   MetaNetX MNXR100209

4. Transport of deoxyadenosine, extracellular
   H+ [extracellular space] + Deoxyadenosine [extracellular space] ⇌ H+ [cytosol] + Deoxyadenosine [cytosol]
   Genes: bin31_SPAdes_re-assembly_contigs.fa_assembly.RAST.CDS.856_mRNA and bin31_SPAdes_re-assembly_contigs.fa_assembly.RAST.CDS.856
   MetaNetX MNXR97080

5. Transport of deoxycytidine, extracellular
   H+ [extracellular space] + Deoxycytidine [extracellular space] ⇌ H+ [cytosol] + Deoxycytidine [cytosol]
   Genes: bin31_SPAdes_re-assembly_contigs.fa_assembly.RAST.CDS.856_mRNA and bin31_SPAdes_re-assembly_contigs.fa_assembly.RAST.CDS.856
   MetaNetX MNXR97209

6. D-xylose transport in via proton symport
   H+ [extracellular space] + Xylose [extracellular space] ⇌ H+ [cytosol] + Xylose [cytosol]
   Genes: bin31_SPAdes_re-assembly_contigs.fa_assembly.RAST.CDS.483_mRNA and bin31_SPAdes_re-assembly_contigs.fa_assembly.RAST.CDS.483
   MetaNetX MNXR142141

7. D-galacturonate transport via proton symport, reversible, EC 2.A.1.14.-
   H+ [extracellular space] + D-Galacturonate [extracellular space] ⇌ H+ [cytosol] + D-Galacturonate [cytosol]
   Genes: bin31_SPAdes_re-assembly_contigs.fa_assembly.RAST.CDS.1925_mRNA and bin31_SPAdes_re-assembly_contigs.fa_assembly.RAST.CDS.1925
   MetaNetX MNXR100020

8. acetoacetate transport via proton symport
   H+ [extracellular space] + Acetoacetate [extracellular space] ⇌ H+ [cytosol] + Acetoacetate [cytosol]
   Genes: bin31_SPAdes_re-assembly_contigs.fa_assembly.RAST.CDS.1044 and bin31_SPAdes_re-assembly_contigs.fa_assembly.RAST.CDS.1044_mRNA
   MetaNetX MNXR95207

9. Adenosylcobalamin transport via ABC system (periplasm), EC 3.6.3.33
   H2O [cytosol] + ATP [cytosol] + Calomide [extracellular space] → ADP [cytosol] + Phosphate [cytosol] + H+ [cytosol] + Calomide [cytosol]
   Genes: bin31_SPAdes_re-assembly_contigs.fa_assembly.RAST.CDS.1504
   MetaNetX MNXR138018

10. deoxyuridine transport in via proton symport (periplasm)
   H+ [extracellular space] + Deoxyuridine [extracellular space] ⇌ H+ [cytosol] + Deoxyuridine [cytosol]
   Genes: bin31_SPAdes_re-assembly_contigs.fa_assembly.RAST.CDS.856_mRNA and bin31_SPAdes_re-assembly_contigs.fa_assembly.RAST.CDS.856
   MetaNetX MNXR97820

11. Cob(1)alamin transport via ABC system (periplasm), EC 3.6.3.33
   H2O [cytosol] + ATP [cytosol] + Cbl [extracellular space] → ADP [cytosol] + Phosphate [cytosol] + H+ [cytosol] + Cbl [cytosol]
   Genes: bin31_SPAdes_re-assembly_contigs.fa_assembly.RAST.CDS.1504 and bin31_SPAdes_re-assembly_contigs.fa_assembly.RAST.CDS.1869_mRNA and bin31_SPAdes_re-assembly_contigs.fa_assembly.RAST.CDS.1869
   MetaNetX MNXR135737, MNXR96471

12. deoxyinosine transport in via proton symport (periplasm)
   H+ [extracellular space] + Deoxyinosine [extracellular space] ⇌ H+ [cytosol] + Deoxyinosine [cytosol]
   Genes: bin31_SPAdes_re-assembly_contigs.fa_assembly.RAST.CDS.856_mRNA and bin31_SPAdes_re-assembly_contigs.fa_assembly.RAST.CDS.856
   MetaNetX MNXR97465

13. arginine/ornithine antiporter (periplasm)
   L-Arginine [extracellular space] + Ornithine [cytosol] ⇌ L-Arginine [cytosol] + Ornithine [extracellular space]
   Genes: bin31_SPAdes_re-assembly_contigs.fa_assembly.RAST.CDS.2222 and bin31_SPAdes_re-assembly_contigs.fa_assembly.RAST.CDS.2222_mRNA
   MetaNetX MNXR95946

14. formate transport in via proton symport
   Formate [extracellular space] + H+ [extracellular space] ⇌ Formate [cytosol] + H+ [cytosol]
   MetaNetX MNXR99621

15. hydrogen transport via diffusion (extracellular to periplasm)
   H2 [cytosol] ⇌ H2 [extracellular space]
   MetaNetX MNXR100495

16. (R)-Propane-1,2-diol transport via diffusion (extracellular to periplasm)
   (R)-1,2-Propanediol [cytosol] ⇌ (R)-1,2-Propanediol [extracellular space]
   MetaNetX MNXR94683

17. h2s transport (periplasm)
   H2S [cytosol] ⇌ H2S [extracellular space]
   MetaNetX MNXR100494